A KEGG organism pathway
Organism: Listeria monocytogenes 6179 (serotype 1/2a) (Prokaryotes > Bacteria > Bacilli > Listeria)
Genes are placed on KEGG's reference pathway by orthology. The organism may not use every step.

## Reactions
Acetyl-CoA => Acetoacetyl-CoA. 2 Acetyl-CoA <=> CoA + Acetoacetyl-CoA (R00238, EC 2.3.1.9). Catalysed by acetyl-CoA C-acetyltransferase: LM6179_02158.
Hydrogen peroxide => Oxygen. 2 Hydrogen peroxide <=> Oxygen + 2 H2O (R00009, EC 1.11.1.6). Catalysed by catalase: LM6179_00206.
Glycine => L-Serine. 5,10-Methylenetetrahydrofolate + Glycine + H2O <=> Tetrahydrofolate + L-Serine (R00945, EC 2.1.2.1). Catalysed by glycine hydroxymethyltransferase: LM6179_01664.
Glycine => Ammonia. Glycine + Tetrahydrofolate + NAD+ <=> 5,10-Methylenetetrahydrofolate + Ammonia + CO2 + NADH + H+ (R01221, EC 1.4.1.27). Catalysed by glycine cleavage system P protein (glycine dehydrogenase) subunit 1: gcvPA (LM6179_02092); glycine cleavage system P protein (glycine dehydrogenase) subunit 2: gcvPB (LM6179_02093); dihydrolipoyl dehydrogenase: lpdA (LM6179_01374), lpdA (LM6179_02114); glycine cleavage system T protein (aminomethyltransferase): gcvT (LM6179_02091); glycine cleavage system H protein: gcvH (LM6179_01850).
Acetyl-CoA + Oxaloacetate <=> Citrate. Citrate + CoA <=> Acetyl-CoA + H2O + Oxaloacetate (R00351, EC 2.3.3.5). Catalysed by 2-methylcitrate synthase: citZ (LM6179_02318).
Citrate <=> cis-Aconitate. Citrate <=> cis-Aconitate + H2O (R01325, EC 4.2.1.3). Catalysed by aconitate hydratase A / 2-methylisocitrate dehydratase: acnA (LM6179_02393).
cis-Aconitate <=> Isocitrate. Isocitrate <=> cis-Aconitate + H2O (R01900, EC 4.2.1.3). Catalysed by aconitate hydratase A / 2-methylisocitrate dehydratase: acnA.
Formate <=> CO2. Formate + NAD+ <=> H+ + CO2 + NADH (R00519, EC 1.17.1.9). Catalysed by formate dehydrogenase major subunit: fdhF (LM6179_01612).
L-Glutamate => L-Glutamine. ATP + L-Glutamate + Ammonia <=> ADP + Orthophosphate + L-Glutamine (R00253, EC 6.3.1.2). Catalysed by glutamine synthetase: glnA (LM6179_02037).
D-Glycerate => 2-Phospho-D-glycerate. D-Glycerate + ATP <=> 2-Phospho-D-glycerate + ADP (R08572, EC 2.7.1.165). Catalysed by glycerate 2-kinase: LM6179_00150, LM6179_00252.
Acetate => Acetyl-CoA. ATP + Acetate + CoA <=> AMP + Diphosphate + Acetyl-CoA (R00235, EC 6.2.1.1). Catalysed by acetyl-CoA synthetase: LM6179_00134.
4-Hydroxy-2-oxoglutarate <=> Pyruvate + Glyoxylate (R00470, EC 4.1.3.42). Catalysed by 2-dehydro-3-deoxyphosphogluconate aldolase / (4S)-4-hydroxy-2-oxoglutarate aldolase: LM6179_02739.

Name of this pathway: Glyoxylate and dicarboxylate metabolism - Listeria monocytogenes 6179 (serotype 1/2a)
KEGG pathway lmoq00630
Class: Metabolism > Carbohydrate metabolism

## Modules complete in this genome
Glycine cleavage system (M00621)
